Cell wall biosynthesis in Sutterella wadsworthensis HGA0223
Subsystem of AGORA2 Sutterella wadsworthensis HGA0223, a genome-scale metabolic model of Sutterella wadsworthensis HGA0223, version 2.01. It holds 22 reactions and 26 genes.

1. R07384 (CDPEAS)
   CMP + 2 H+ + Plasmenylethanolamine <-> 1-Alkenyl-2-acylglycerol + CDP-ethanolamine(1-)  (cytosol)
   Genes: HMPREF1476_RS00330 or WP_016473551.1

2. Ethanolamine ammonia-lyase (ETHAAL), EC 4.3.1.7
   Ethanolamine -> Acetaldehyde + Ammonium  (cytosol)
   Genes: HMPREF1476_RS10090 or WP_016474815.1 or HMPREF1476_RS08000 or WP_038025285.1

3. glucosamine-1-phosphate N-acetyltransferase (G1PACT), EC 2.3.1.157
   Acetyl-CoA + D-Glucosamine 1-phosphate -> N-Acetyl-D-glucosamine 1-phosphate + CoA + H+  (cytosol)
   Genes: 1203554.3.2437_5_4.peg

4. glutamine synthetase (uaaAgld) (GLNSP1), EC 6.3.1.2
   ATP + Ammonium + Undecaprenyl-diphospho-N-acetylmuramoyl-(N-acetylglucosamine)-L-alanyl-D-glutamyl-L-lysyl-D-alanyl-D-alanine -> ADP + H+ + phosphate + Undecaprenyl-diphospho-N-acetylmuramoyl-(N-acetylglucosamine)-L-alanyl-D-glutaminyl-L-lysyl-D-alanyl-D-alanine  (cytosol)
   Genes: HMPREF1476_RS01385

5. phosphoglucosamine mutase (PGAMT), EC 5.4.2.10
   D-Glucosamine 1-phosphate <-> D-Glucosamine 6-phosphate  (cytosol)
   Genes: 1203554.3.2057_3.peg or 1203554.3.2236_3.peg

6. DTDP-4-Dehydrorhamnose 3, 5-Epimerase (TDPDRE), EC 5.1.3.13
   dTDP-4-dehydro-6-deoxy-alpha-D-glucose(2-) -> dTDP-4-dehydro-6-deoxy-L-mannose(2-)  (cytosol)

7. UDP-N-acetylenolpyruvoylglucosamine reductase (UAPGR), EC 1.1.1.158
   H+ + NADPH + UDP-N-acetyl-3-O-(1-carboxyvinyl)-D-glucosamine -> NADP+ + UDP-N-acetylmuramate  (cytosol)
   Genes: HMPREF1476_RS02825 or WP_016473946.1

8. UDP-N-acetylmuramoyl-L-alanine synthetase (UAMAS), EC 6.3.2.8
   L-alanine + ATP + UDP-N-acetylmuramate -> ADP + H+ + phosphate + UDP-N-acetylmuramoyl-L-alanine  (cytosol)
   Genes: HMPREF1476_RS00350

9. UDP-N-acetylmuramoyl-L-alanyl-D-glutamate synthetase (UAMAGS), EC 6.3.2.9
   ATP + D-Glutamate + UDP-N-acetylmuramoyl-L-alanine -> ADP + H+ + phosphate + UDP-N-acetylmuramoyl-L-alanyl-D-glutamate  (cytosol)
   Genes: HMPREF1476_RS00335 or WP_016473552.1

10. UDP-N-acetylmuramoyl-L-alanyl-D-glutamate:L-lysine ligase (AMAGLL)
   ATP + L-lysine + UDP-N-acetylmuramoyl-L-alanyl-D-glutamate <-> ADP + H+ + phosphate + UDP-N-acetylmuramoyl-L-alanyl-alpha-D-glutamyl-L-lysine  (cytosol)
   Genes: WP_005429296.1 or HMPREF1476_RS11100

11. UDP-N-acetylmuramoyl-L-alanyl-D-glutamyl-meso-2,6-diaminopimelate synthetase (UAAGDS), EC 6.3.2.13
   meso-2,6-Diaminoheptanedioate + ATP + UDP-N-acetylmuramoyl-L-alanyl-D-glutamate -> ADP + H+ + phosphate + UDP-N-acetylmuramoyl-L-alanyl-D-gamma-glutamyl-meso-2,6-diaminopimelate  (cytosol)
   Genes: HMPREF1476_RS00320

12. UDP-N-acetylmuramoyl-L-alanyl-D-glutamyl-meso-2,6-diaminopimeloyl-D-alanyl-D-alanine synthetase (UGMDDS), EC 6.3.2.15
   D-Alanyl-D-alanine + ATP + UDP-N-acetylmuramoyl-L-alanyl-D-gamma-glutamyl-meso-2,6-diaminopimelate -> ADP + H+ + phosphate + UDP-N-acetylmuramoyl-L-alanyl-D-glutamyl-meso-2,6-diaminopimeloyl-D-alanyl-D-alanine  (cytosol)

13. phospho-N-acetylmuramoyl-pentapeptide-transferase (meso-2,6-diaminopimelate) (PAPPT3), EC 2.7.8.13
   Undecaprenyl phosphate + UDP-N-acetylmuramoyl-L-alanyl-D-glutamyl-meso-2,6-diaminopimeloyl-D-alanyl-D-alanine -> Undecaprenyl-diphospho-N-acetylmuramoyl-L-alanyl-D-glutamyl-meso-2,6-diaminopimeloyl-D-alanyl-D-alanine + UMP  (cytosol)
   Genes: HMPREF1476_RS00330 or WP_016473551.1

14. UDP-N-acetylglucosamine-N-acetylmuramyl-(pentapeptide)pyrophosphoryl-undecaprenol N-acetylglucosamine transferase (UAGPT3), EC 2.4.1.227
   UDP-N-acetyl-alpha-D-glucosamine(2-) + Undecaprenyl-diphospho-N-acetylmuramoyl-L-alanyl-D-glutamyl-meso-2,6-diaminopimeloyl-D-alanyl-D-alanine -> H+ + Undecaprenyl-diphospho-N-acetylmuramoyl-(N-acetylglucosamine)-L-ala-D-glu-meso-2,6-diaminopimeloyl-D-ala-D-ala + UDP  (cytosol)
   Genes: HMPREF1476_RS00345 or WP_016473554.1

15. glutamine synthetase (uaagmda) (GLNSP3), EC 6.3.1.2
   ATP + Ammonium + Undecaprenyl-diphospho-N-acetylmuramoyl-(N-acetylglucosamine)-L-ala-D-glu-meso-2,6-diaminopimeloyl-D-ala-D-ala -> ADP + H+ + phosphate + Undecaprenyl-diphospho-N-acetylmuramoyl-(N-acetylglucosamine)-L-alanyl-D-glutaminyl-meso-2,6-diaminopimeloyl-D-alanyl-D-alanine  (cytosol)
   Genes: HMPREF1476_RS01385

16. Peptidoglycan subunit synthesis (PEPGLY)
   Peptidoglycan polymer (n-1 subunits) + H+ + Undecaprenyl-diphospho-N-acetylmuramoyl-(N-acetylglucosamine)-L-ala-D-glu-meso-2,6-diaminopimeloyl-D-ala-D-ala -> Peptidoglycan polymer (n subunits) + CO2 + Undecaprenyl diphosphate  (cytosol)
   Genes: HMPREF1476_RS12070 or HMPREF1476_RS08030

17. undecaprenyl-diphosphatase (UDCPDP), EC 3.6.1.27
   H2O + Undecaprenyl diphosphate -> H+ + phosphate + Undecaprenyl phosphate  (cytosol)
   Genes: I6J16_RS11605 [WP_038025293.1] or HMPREF1476_RS10380

18. phospho-N-acetylmuramoyl-pentapeptide-transferase (gamma-glutamate) (PAPPT2), EC 2.7.8.13
   UDP-N-acetylmuramoyl-L-alanyl-gamma-D-glutamyl-L-lysyl-D-alanyl-D-alanine + Undecaprenyl phosphate -> Undecaprenyl-diphospho-N-acetylmuramoyl-L-alanyl-gamma-D-glutamyl-L-lysyl-D-alanyl-D-alanine + UMP  (cytosol)
   Genes: HMPREF1476_RS00330 or WP_016473551.1

19. UDP-N-acetylglucosamine-N-acetylmuramyl-(pentapeptide)pyrophosphoryl-undecaprenol N-acetylglucosamine transferase (UAGPT2), EC 2.4.1.227
   Undecaprenyl-diphospho-N-acetylmuramoyl-L-alanyl-gamma-D-glutamyl-L-lysyl-D-alanyl-D-alanine + UDP-N-acetyl-alpha-D-glucosamine(2-) -> H+ + Undecaprenyl-diphospho-N-acetylmuramoyl-(N-acetylglucosamine)-L-alanyl-gamma-D-glutamyl-L-lysyl-D-alanyl-D-alanine + UDP  (cytosol)
   Genes: WP_016473554.1 or HMPREF1476_RS00345

20. glutamine synthetase (uaaGgla) (GLNSP2), EC 6.3.1.2
   ATP + Ammonium + Undecaprenyl-diphospho-N-acetylmuramoyl-(N-acetylglucosamine)-L-alanyl-gamma-D-glutamyl-L-lysyl-D-alanyl-D-alanine -> ADP + H+ + phosphate + Undecaprenyl-diphospho-N-acetylmuramoyl-(N-acetylglucosamine)-L-alanyl-D-isoglutaminyl-L-lysyl-D-alanyl-D-alanine  (cytosol)
   Genes: HMPREF1476_RS01385

21. Undecaprenyl diphosphate synthase (UDCPDPS), EC 2.5.1.31
   Farnesyl diphosphate + 8 Isopentenyl diphosphate -> 8 Diphosphate + Undecaprenyl diphosphate  (cytosol)
   Genes: HMPREF1476_RS07655

22. URFGTT, EC 2.1.1.-
   2-Octaprenyl-6-methoxy-1,4-benzoquinone + S-Adenosyl-L-methionine -> 2-Octaprenyl-3-methyl-6-methoxy-1,4-benzoquinone + S-Adenosyl-L-homocysteine + H+  (cytosol)
   Genes: 1203554.3.2434_13.peg